De Novo Triacylglycerol Biosynthesis TG(a-21:0/19:0/8:0) (PW164218)

Organism: Bos taurus
Category: Metabolic
Propagated by homology from PW039013

Summary
A triglyceride (TG, triacylglycerol, TAG, or triacylglyceride) is an ester derived from glycerol and three fatty acids. Triglycerides are the main constituents of body fat in humans and other animals, as well as vegetable fat. They are also present in the blood to enable the bidirectional transference of adipose fat and blood glucose from the liver, and are a major component of human skin oils. (Wikipedia) De novo biosynthesis of triglycerides is also known as the phosphatidic acid pathway, and it is mainly associated with the liver and adipose tissue. All membrane-localized enzymes are coloured dark green in the image. First, dihydroxyacetone phosphate (or glycerone phosphate) from glycolysis is used by the cytosolic enzyme glycerol-3-phosphate dehydrogenase [NAD(+)] to synthesize sn-glycerol 3-phosphate. Second, the mitochondrial outer membrane enzyme glycerol-3-phosphate acyltransferase esterifies an acyl-group to the sn-1 position of sn-glycerol 3-phosphate to form 1-acyl-sn-glycerol 3-phosphate (lysophosphatidic acid or LPA). The next three steps are localized to the endoplasmic reticulum membrane. The enzyme 1-acyl-sn-glycerol-3-phosphate acyltransferase converts LPA into phosphatidic acid (1,2-diacyl-sn-glycerol 3-phosphate) by esterifying an acyl-group to the sn-2 position of the glycerol backbone. Next, magnesium-dependent phosphatidate phosphatase catalyzes the conversion of phosphatidic acid into diacylglycerol. Last, the enzyme diacylglycerol O-acyltransferase synthesizes triacylglycerol from diacylglycerol and a fatty acyl-CoA.

Reactions among these elements
1. Dihydroxyacetone phosphate + NADH => Glycerol 3-phosphate + NAD; enzyme: Glycerol-3-phosphate dehydrogenase [NAD(+)], cytoplasmic (GPD1)
2. Anteisoheneicosanoyl-CoA + Glycerol 3-phosphate => Coenzyme A + LysoPA(a-21:0/0:0); enzyme: Glycerol-3-phosphate acyltransferase (GNPAT)
3. LysoPA(a-21:0/0:0) + Nonadecanoyl-CoA => Coenzyme A + PA(a-21:0/19:0); enzyme: 1-Acyl-sn-glycerol-3-phosphate acyltransferase
4. PA(a-21:0/19:0) + Water => DG(a-21:0/19:0/0:0) + Phosphate; enzyme: Phosphatidate phosphatase
5. DG(a-21:0/19:0/0:0) + Octanoyl-CoA => TG(a-21:0/19:0/8:0) + Coenzyme A; enzyme: Diacylglycerol O-acyltransferase

Proteins
Glycerol-3-phosphate dehydrogenase [NAD(+)], cytoplasmic (GPD1, Q5EA88)

Metabolites
Anteisoheneicosanoyl-CoA; Coenzyme A; DG(a-21:0/19:0/0:0); Dihydroxyacetone phosphate; Glycerol 3-phosphate; Hydrogen Ion; LysoPA(a-21:0/0:0); NAD; NADH; Nonadecanoyl-CoA; Octanoyl-CoA; PA(a-21:0/19:0); Phosphate; TG(a-21:0/19:0/8:0); Water